Thiamine metabolism in an organism or community that the file does not name
Subsystem of KG1 (YunliEricHsieh/IMIC), a genome-scale metabolic model of an organism or community that the file does not name. It holds 7 reactions and 6 genes.
The model file names no subsystems; reactions are grouped by the subsystem or pathway that their identifiers have in BiGG, VMH, KEGG or MetaCyc, so a group may be only a fragment of its pathway.

- H2O + Thiamin => H+ + Toxopyrimidine + 4-Methyl-5--2-hydroxyethyl-thiazole in the cytosol. Thiamin hydrolase (EC 3.5.99.2), encoded by gene-HLX43_05670. Rhea 17510, 17512; KEGG R02133; MetaNetX MNXR104901, MNXR138876.
- ATP + Toxopyrimidine => ADP + H+ + 4-Amino-5-phosphomethyl-2-methylpyrimidine in the cytosol. ATP:4-amino-5-hydroxymethyl-2-methylpyrimidine 5-phosphotransferase (EC 2.7.1.49), encoded by gene-HLX43_08705 and gene-HLX43_08720. Rhea 23097, 23099; KEGG R03471; MetaNetX MNXR100664.
- ATP + H+ + 4-Amino-5-phosphomethyl-2-methylpyrimidine => ADP + 4-Amino-2-methyl-5-diphosphomethylpyrimidine in the cytosol. ATP:4-amino-2-methyl-5-phosphomethylpyrimidine phosphotransferase (EC 2.7.4.7), encoded by gene-HLX43_08705 and gene-HLX43_08720. Rhea 19896, 19894; KEGG R04509; MetaNetX MNXR103045.
- 4-Methyl-5--2-phosphoethyl-thiazole + 4-Amino-2-methyl-5-diphosphomethylpyrimidine => PPi + Thiamine phosphate in the cytosol. 2-methyl-4-amino-5-hydroxymethylpyrimidine-diphosphate:4-methyl-5-(2-phosphoethyl)-thiazole 2-methyl-4-aminopyridine-5-methenyltransferase (EC 2.5.1.3), encoded by gene-HLX43_08725. Rhea 22329, 22331; KEGG R03223; MetaNetX MNXR104908.
- 2 H+ + 4-Amino-2-methyl-5-diphosphomethylpyrimidine + 2-(2-Carboxy-4-methylthiazol-5-yl)ethyl phosphate => CO2 + PPi + Thiamine phosphate in the cytosol. thiamine-phosphate diphosphorylase (EC 2.5.1.3), encoded by gene-HLX43_08725. Rhea 47851, 47849; KEGG R10712; MetaNetX MNXR114031.
- S-Adenosyl-L-methionine + AIR <=> Formate + L-Methionine + H+ + CO + 4-Amino-5-phosphomethyl-2-methylpyrimidine + 5'-Deoxyadenosine in the cytosol. thiC (gene name) (EC 4.1.99.17), encoded by gene-HLX43_13655. KEGG R03472.
- ATP + 4-Methyl-5--2-hydroxyethyl-thiazole => ADP + H+ + 4-Methyl-5--2-phosphoethyl-thiazole in the cytosol. ATP:4-methyl-5-(2-hydroxyethyl)-thiazole 2-phosphotransferase (EC 2.7.1.50), encoded by gene-HLX43_08715. Rhea 24215, 24213; KEGG R04448; MetaNetX MNXR100611.

Genes: gene-HLX43_08725, gene-HLX43_08705, gene-HLX43_08720, gene-HLX43_05670, gene-HLX43_08715, gene-HLX43_13655